A KEGG organism pathway
Organism: Streptococcus pneumoniae AP200 (serotype 11A) (Prokaryotes > Bacteria > Bacilli > Streptococcus)
Genes are placed on KEGG's reference pathway by orthology. The organism may not use every step.

## Interactions and regulation (reference wiring, genes placed by orthology)
Key: -> activation, -| inhibition, => induced expression, =| repressed expression, --- binding, -+- dissociation, ..> indirect effect, -/- lost interaction, ... state change.
SPAP_1206 [ptsI] -> SPAP_1207 [ptsH] (phosphorylation)
SPAP_1207 [ptsH] -> SPAP_1689 [ptsG]; SPAP_1727 [scrA]; SPAP_0568 [bglF]; SPAP_1878 [treB]; the complex of SPAP_0483 [lacE]/SPAP_1214 [lacE] + SPAP_0481 [lacF]/SPAP_1215 [lacF]; the complex of SPAP_0299 [celB] group (SPAP_0299 [celB], SPAP_0478 [celB], SPAP_1800 [celB], SPAP_1804 [celB], SPAP_2049 [celB]) + SPAP_0298 [celA]/SPAP_1802 [celA]/SPAP_2050 [celA] + SPAP_0297 [celC]/SPAP_1801 [celC]/SPAP_2051 [celC]; the complex of SPAP_0111 [manZ]/SPAP_0329 [manZ]/SPAP_2210 [manZ] + SPAP_0110 [manY]/SPAP_0330 [manY]/SPAP_2211 [manY] + SPAP_0112 [manXa]/SPAP_2213 [manXa]/SPAP_0331 [manX]; the complex of SPAP_0355 [agaV] + SPAP_0357 [agaE] + SPAP_0356 [agaW] + SPAP_0353 [agaF]; SPAP_0353 [agaF]; the complex of SPAP_2064 [ulaA]/SPAP_2179 [ulaA] + SPAP_2062 [ulaC] + SPAP_2063 [ulaB]/SPAP_2180 [ulaB]; the complex of SPAP_0632 [gatB] + SPAP_0633 [gatC] + SPAP_0631 [gatA]/SPAP_1224 [gatA] (phosphorylation)
SPAP_1689 [ptsG] is linked to D-Glucose 6-phosphate (relation type not given)
The complex of SPAP_0111 [manZ]/SPAP_0329 [manZ]/SPAP_2210 [manZ] + SPAP_0110 [manY]/SPAP_0330 [manY]/SPAP_2211 [manY] + SPAP_0112 [manXa]/SPAP_2213 [manXa]/SPAP_0331 [manX] is linked to D-Mannose 6-phosphate (relation type not given)
SPAP_0568 [bglF] is linked to Arbutin 6-phosphate/Salicin 6-phosphate (relation type not given)
SPAP_1727 [scrA] is linked to Sucrose 6-phosphate (relation type not given)
SPAP_0353 [agaF] is linked to D-Galactosamine 6-phosphate (relation type not given)
The complex of SPAP_0355 [agaV] + SPAP_0357 [agaE] + SPAP_0356 [agaW] + SPAP_0353 [agaF] is linked to N-Acetyl-D-galactosamine 6-phosphate (relation type not given)
SPAP_1878 [treB] is linked to alpha,alpha'-Trehalose 6-phosphate (relation type not given)
The complex of SPAP_0483 [lacE]/SPAP_1214 [lacE] + SPAP_0481 [lacF]/SPAP_1215 [lacF] is linked to Lactose 6'-phosphate (relation type not given)
The complex of SPAP_0632 [gatB] + SPAP_0633 [gatC] + SPAP_0631 [gatA]/SPAP_1224 [gatA] is linked to D-Galactose 6-phosphate (relation type not given)
The complex of SPAP_2064 [ulaA]/SPAP_2179 [ulaA] + SPAP_2062 [ulaC] + SPAP_2063 [ulaB]/SPAP_2180 [ulaB] is linked to L-Ascorbate 6-phosphate (relation type not given)
The complex of SPAP_0299 [celB] group + SPAP_0298 [celA]/SPAP_1802 [celA]/SPAP_2050 [celA] + SPAP_0297 [celC]/SPAP_1801 [celC]/SPAP_2051 [celC] is linked to N,N'-Diacetylchitobiose 6'-phosphate/6-Phospho-beta-D-glucosyl-(1,4)-D-glucose (relation type not given)
SPAP_1207 [ptsH] -> SPAP_0850 [fruA] (phosphorylation)
D-Glucose is linked to SPAP_1689 [ptsG] (relation type not given)
D-Mannose is linked to the complex of SPAP_0111 [manZ]/SPAP_0329 [manZ]/SPAP_2210 [manZ] + SPAP_0110 [manY]/SPAP_0330 [manY]/SPAP_2211 [manY] + SPAP_0112 [manXa]/SPAP_2213 [manXa]/SPAP_0331 [manX] (relation type not given)
SPAP_0849 [fruK] is linked to beta-D-Fructose 1,6-bisphosphate (relation type not given)
Sucrose is linked to SPAP_1727 [scrA] (relation type not given)
Arbutin/Salicin is linked to SPAP_0568 [bglF] (relation type not given)
N-Acetyl-D-galactosamine is linked to the complex of SPAP_0355 [agaV] + SPAP_0357 [agaE] + SPAP_0356 [agaW] + SPAP_0353 [agaF] (relation type not given)
D-Galactosamine is linked to SPAP_0353 [agaF] (relation type not given)
alpha,alpha-Trehalose is linked to SPAP_1878 [treB] (relation type not given)
Lactose is linked to the complex of SPAP_0483 [lacE]/SPAP_1214 [lacE] + SPAP_0481 [lacF]/SPAP_1215 [lacF] (relation type not given)
Ascorbate is linked to the complex of SPAP_2064 [ulaA]/SPAP_2179 [ulaA] + SPAP_2062 [ulaC] + SPAP_2063 [ulaB]/SPAP_2180 [ulaB] (relation type not given)
D-Galactose is linked to the complex of SPAP_0632 [gatB] + SPAP_0633 [gatC] + SPAP_0631 [gatA]/SPAP_1224 [gatA] (relation type not given)
Cellobiose/Chitobiose is linked to the complex of SPAP_0299 [celB] group + SPAP_0298 [celA]/SPAP_1802 [celA]/SPAP_2050 [celA] + SPAP_0297 [celC]/SPAP_1801 [celC]/SPAP_2051 [celC] (relation type not given)

## Genes
SPAP_1206: Phosphoenolpyruvate-protein kinase (PTS system EI component in bacteria) [K08483; EC 2.7.3.9]
SPAP_1207: Phosphotransferase system, HPr-related protein [K02784]
SPAP_1689: Phosphotransferase system IIC component, glucose/maltose/N-acetylglucosamine-specific [K02779; EC 2.7.1.199]
SPAP_0733: Phosphotransferase system IIC component, glucose/maltose/N-acetylglucosamine-specific [K20108; EC 2.7.1.208]
SPAP_1727: Phosphotransferase system IIC component, glucose/maltose/N-acetylglucosamine-specific [K02810; EC 2.7.1.211]
SPAP_0568: Phosphotransferase system IIC component, glucose/maltose/N-acetylglucosamine-specific [K02757; EC 2.7.1.-]
SPAP_1878: Phosphotransferase system IIC component, glucose/maltose/N-acetylglucosamine-specific [K02819; EC 2.7.1.201]
SPAP_0481: Phosphotransferase system cellobiose-specific component IIA [K02786; EC 2.7.1.207]
SPAP_1215: Phosphotransferase system cellobiose-specific component IIA [K02786; EC 2.7.1.207]
SPAP_0483: Phosphotransferase system cellobiose-specific component IIC [K02788; EC 2.7.1.207]
SPAP_1214: Phosphotransferase system cellobiose-specific component IIC [K02788; EC 2.7.1.207]
SPAP_0297: Phosphotransferase system cellobiose-specific component IIA [K02759; EC 2.7.1.196, 2.7.1.205]
SPAP_1801: Phosphotransferase system cellobiose-specific component IIA [K02759; EC 2.7.1.196, 2.7.1.205]
SPAP_2051: Phosphotransferase system cellobiose-specific component IIA [K02759; EC 2.7.1.196, 2.7.1.205]
SPAP_0298: Phosphotransferase system cellobiose-specific component IIB [K02760; EC 2.7.1.196, 2.7.1.205]
SPAP_1802: Phosphotransferase system cellobiose-specific component IIB [K02760; EC 2.7.1.196, 2.7.1.205]
SPAP_2050: Phosphotransferase system cellobiose-specific component IIB [K02760; EC 2.7.1.196, 2.7.1.205]
SPAP_0299: Phosphotransferase system cellobiose-specific component IIC [K02761]
SPAP_0478: Phosphotransferase system cellobiose-specific component IIC [K02761]
SPAP_1800: Phosphotransferase system cellobiose-specific component IIC [K02761]
SPAP_1804: Phosphotransferase system cellobiose-specific component IIC [K02761]
SPAP_2049: Phosphotransferase system cellobiose-specific component IIC [K02761]
SPAP_0112: Phosphotransferase system, mannose/fructose-specific component IIA [K02793; EC 2.7.1.191]
SPAP_2213: Phosphotransferase system, mannose/fructose-specific component IIA [K02793; EC 2.7.1.191]
SPAP_0331: Phosphotransferase system, mannose/fructose/N-acetylgalactosamine-specific component IIB [K02794; EC 2.7.1.191]
SPAP_0110: Phosphotransferase system, mannose/fructose/N-acetylgalactosamine-specific component IIC [K02795]
SPAP_0330: Phosphotransferase system, mannose/fructose/N-acetylgalactosamine-specific component IIC [K02795]
SPAP_2211: Phosphotransferase system, mannose/fructose/N-acetylgalactosamine-specific component IIC [K02795]
SPAP_0111: Phosphotransferase system, mannose/fructose/N-acetylgalactosamine-specific component IID [K02796]
SPAP_0329: Phosphotransferase system, mannose/fructose/N-acetylgalactosamine-specific component IID [K02796]
SPAP_2210: Phosphotransferase system, mannose/fructose/N-acetylgalactosamine-specific component IID [K02796]
SPAP_0353: Phosphotransferase system, mannose/fructose-specific component IIA [K02744; EC 2.7.1.-]
SPAP_0355: Phosphotransferase system, mannose/fructose/N-acetylgalactosamine-specific component IIB [K02745; EC 2.7.1.-]
SPAP_0356: Phosphotransferase system, mannose/fructose/N-acetylgalactosamine-specific component IIC [K02746]
SPAP_0357: Phosphotransferase system, mannose/fructose/N-acetylgalactosamine-specific component IID [K02747]
SPAP_0631: Phosphotransferase system mannitol/fructose-specific IIA domain (Ntr-type) [K20112; EC 2.7.1.204]
SPAP_1224: Phosphotransferase system mannitol/fructose-specific IIA domain (Ntr-type) [K20112; EC 2.7.1.204]
SPAP_0632: Phosphotransferase system, galactitol-specific IIB component [K20113; EC 2.7.1.204]
SPAP_0633: Phosphotransferase system, galactitol-specific IIC component [K20114]
SPAP_2062: Phosphotransferase system mannitol/fructose-specific IIA domain (Ntr-type) [K02821; EC 2.7.1.194]
SPAP_2063: Phosphotransferase system, galactitol-specific IIB component [K02822; EC 2.7.1.194]
SPAP_2180: hypothetical protein [K02822; EC 2.7.1.194]
SPAP_2064: Uncharacterized protein conserved in bacteria [K03475]
SPAP_2179: Uncharacterized protein conserved in bacteria [K03475]
SPAP_0850: Phosphotransferase system, fructose-specific IIC component [K02770; EC 2.7.1.202]
SPAP_0849: Fructose-1-phosphate kinase-like fructose-6-phosphate kinase (PfkB) [K00882; EC 2.7.1.56]

The pathway described above: Phosphotransferase system (PTS) - Streptococcus pneumoniae AP200 (serotype 11A)
KEGG pathway snp02060
Class: Environmental Information Processing > Membrane transport
